One subsystem of NT5011 (franciscozorrilla/melanie_screen_GEMs), a genome-scale metabolic model of an organism or community that the file does not name: 29 reactions and 9 genes.
The model file names no subsystems; reactions are grouped by the subsystem or pathway that their identifiers have in BiGG, VMH, KEGG or MetaCyc, so a group may be only a fragment of its pathway.

1. Murein D,D-endopeptidase (murein4px4p) (periplasm)
   H2O + Two disacharide linked murein units, tetrapeptide corsslinked tetrapeptide (A2pm->D-ala) (middle of chain) -> Two linked disacharide tetrapeptide murein units (uncrosslinked, middle of chain)  (periplasm)

2. Murein lytic transglycosylase (murein4p4p) (periplasm)
   Two linked disacharide tetrapeptide murein units (uncrosslinked, middle of chain) -> 2 N-Acetyl-D-glucosamine(anhydrous)N-Acetylmuramyl-tetrapeptide  (periplasm)
   Genes: NZ_LR027880_1_869

3. N-Acetyl-D-glucosamine(anhydrous)N-Acetylmuramyl-tetrapeptide amidase (periplasm)
   N-Acetyl-D-glucosamine(anhydrous)N-Acetylmuramyl-tetrapeptide + H2O -> L-alanine-D-glutamate-meso-2,6-diaminoheptanedioate-D-alanine + N-Acetyl-D-glucosamine(anhydrous)N-Acetylmuramic acid  (periplasm)
   Genes: NZ_LR027880_1_1047

4. Tetrapeptide (LalaDgluMdapDala) transport via ABC system (periplasm)
   ATP [cytosol] + H2O [cytosol] + L-alanine-D-glutamate-meso-2,6-diaminoheptanedioate-D-alanine [periplasm] -> L-alanine-D-glutamate-meso-2,6-diaminoheptanedioate-D-alanine [cytosol] + ADP [cytosol] + H+ [cytosol] + Phosphate [cytosol]
   Genes: (NZ_LR027880_1_2779 and NZ_LR027880_1_3232 and NZ_LR027880_1_3697) or (NZ_LR027880_1_2779 and NZ_LR027880_1_3232 and NZ_LR027880_1_3234 and NZ_LR027880_1_3697)

5. Tetrapeptide L,D-carboxypeptidase
   L-alanine-D-glutamate-meso-2,6-diaminoheptanedioate-D-alanine + H2O -> L-alanine-D-glutamate-meso-2,6-diaminoheptanedioate + D-Alanine  (cytosol)

6. L-alanyl-gamma-D-glutamyl-meso-diaminopimelate hydrolase
   L-alanine-D-glutamate-meso-2,6-diaminoheptanedioate + H2O -> Meso-2,6-Diaminoheptanedioate + L-alanine-D-glutamate  (cytosol)

7. L-alanyl-gamma-glutamate epimerase, EC 5.1.1.20
   L-alanine-D-glutamate <-> L-alanine-L-glutamate  (cytosol)

8. L-alanyl-gamma-L-glutamate peptidase, EC 3.4.13.18
   L-alanine-L-glutamate + H2O -> L-Alanine + L-Glutamate  (cytosol)
   Genes: NZ_LR027880_1_1847

9. UDP-N-acetylmuramate:L-alanyl-gamma-D-glutamyl-meso-diaminopimelate ligase
   L-alanine-D-glutamate-meso-2,6-diaminoheptanedioate + ATP + UDP-N-acetylmuramate -> ADP + H+ + Phosphate + UDP-N-acetylmuramoyl-L-alanyl-D-gamma-glutamyl-meso-2,6-diaminopimelate  (cytosol)

10. UDP-N-acetylmuramate:L-alanyl-gamma-D-glutamyl-meso-diaminopimelate-D-alanine ligase
   L-alanine-D-glutamate-meso-2,6-diaminoheptanedioate-D-alanine + ATP + UDP-N-acetylmuramate -> ADP + H+ + Phosphate + UDP-N-acetylmuramoyl-L-alanyl-D-gamma-glutamyl-meso-2,6-diaminopimelate-D-alanine  (cytosol)

11. UDP-N-acetylmuramoyl-L-alanyl-D-gamma-glutamyl-meso-2,6-diaminopimelate-D-alanine L,D-carboxypeptidase
   H2O + UDP-N-acetylmuramoyl-L-alanyl-D-gamma-glutamyl-meso-2,6-diaminopimelate-D-alanine -> D-Alanine + UDP-N-acetylmuramoyl-L-alanyl-D-gamma-glutamyl-meso-2,6-diaminopimelate  (cytosol)

12. GlcNAc-anhMurNAc tetrapeptide transport in via proton symport (periplasm)
   N-Acetyl-D-glucosamine(anhydrous)N-Acetylmuramyl-tetrapeptide [periplasm] + H+ [periplasm] -> N-Acetyl-D-glucosamine(anhydrous)N-Acetylmuramyl-tetrapeptide [cytosol] + H+ [cytosol]

13. N-Acetyl-D-glucosamine(anhydrous)N-Acetylmuramyl-tetrapeptide amidase
   N-Acetyl-D-glucosamine(anhydrous)N-Acetylmuramyl-tetrapeptide + H2O -> L-alanine-D-glutamate-meso-2,6-diaminoheptanedioate-D-alanine + N-Acetyl-D-glucosamine(anhydrous)N-Acetylmuramic acid  (cytosol)
   Genes: NZ_LR027880_1_1047

14. N-Acetyl-D-glucosamine(anhydrous)N-Acetylmuramyl beta -1,4-N-acetylglucosaminidase
   N-Acetyl-D-glucosamine(anhydrous)N-Acetylmuramic acid + H2O -> N-Acetyl-D-glucosamine + 1,6-anhydrous-N-Acetylmuramate  (cytosol)

15. N-acetylglucosamine kinase, EC 2.7.1.59
   N-Acetyl-D-glucosamine + ATP -> N-Acetyl-D-glucosamine 6-phosphate + ADP + H+  (cytosol)

16. 1,6-anhydrous-N-Acetylmuramate kinase
   1,6-anhydrous-N-Acetylmuramate + ATP + H2O -> N-acetylmuramate 6-phosphate + ADP + H+  (cytosol)

17. N-Acetyl-D-glucosamine(anhydrous)N-Acetylmuramyl-tetrapeptide beta -1,4-N-acetylglucosaminidase
   N-Acetyl-D-glucosamine(anhydrous)N-Acetylmuramyl-tetrapeptide + H2O -> N-Acetyl-D-glucosamine + 1,6-anhydrous-N-Acetylmuramyl-tetrapeptide  (cytosol)

18. Anhydrous-N-Acetylmuramyl-tetrapeptide amidase
   1,6-anhydrous-N-Acetylmuramyl-tetrapeptide + H2O -> L-alanine-D-glutamate-meso-2,6-diaminoheptanedioate-D-alanine + 1,6-anhydrous-N-Acetylmuramate  (cytosol)
   Genes: NZ_LR027880_1_1047

19. Murein D,D-endopeptidase (murein3px4p) (periplasm)
   H2O + Two disacharide linked murein units, tripeptide crosslinked tetrapeptide (A2pm->D-ala) (middle of chain) -> Two linked disacharide tetrapeptide and tripeptide murein units (uncrosslinked, middle of chain)  (periplasm)

20. Murein lytic transglycosylase (murein4p3p) (periplasm)
   Two linked disacharide tetrapeptide and tripeptide murein units (uncrosslinked, middle of chain) -> N-Acetyl-D-glucosamine(anhydrous)N-Acetylmuramyl-tripeptide + N-Acetyl-D-glucosamine(anhydrous)N-Acetylmuramyl-tetrapeptide  (periplasm)
   Genes: NZ_LR027880_1_869

21. N-Acetyl-D-glucosamine(anhydrous)N-Acetylmuramyl-tripeptide amidase (periplasm)
   N-Acetyl-D-glucosamine(anhydrous)N-Acetylmuramyl-tripeptide + H2O -> L-alanine-D-glutamate-meso-2,6-diaminoheptanedioate + N-Acetyl-D-glucosamine(anhydrous)N-Acetylmuramic acid  (periplasm)
   Genes: NZ_LR027880_1_1047

22. Tripeptide (LalaDgluMdap) transport via ABC system (periplasm)
   ATP [cytosol] + H2O [cytosol] + L-alanine-D-glutamate-meso-2,6-diaminoheptanedioate [periplasm] -> L-alanine-D-glutamate-meso-2,6-diaminoheptanedioate [cytosol] + ADP [cytosol] + H+ [cytosol] + Phosphate [cytosol]
   Genes: (NZ_LR027880_1_2779 and NZ_LR027880_1_3232 and NZ_LR027880_1_3697) or (NZ_LR027880_1_2779 and NZ_LR027880_1_3232 and NZ_LR027880_1_3234 and NZ_LR027880_1_3697)

23. GlcNAc-anhMurNAc tripeptide transport in via proton symport (periplasm)
   N-Acetyl-D-glucosamine(anhydrous)N-Acetylmuramyl-tripeptide [periplasm] + H+ [periplasm] -> N-Acetyl-D-glucosamine(anhydrous)N-Acetylmuramyl-tripeptide [cytosol] + H+ [cytosol]

24. N-Acetyl-D-glucosamine(anhydrous)N-Acetylmuramyl-tripeptide amidase
   N-Acetyl-D-glucosamine(anhydrous)N-Acetylmuramyl-tripeptide + H2O -> L-alanine-D-glutamate-meso-2,6-diaminoheptanedioate + N-Acetyl-D-glucosamine(anhydrous)N-Acetylmuramic acid  (cytosol)
   Genes: NZ_LR027880_1_1047

25. N-Acetyl-D-glucosamine(anhydrous)N-Acetylmuramyl-tripeptide beta -1,4-N-acetylglucosaminidase
   N-Acetyl-D-glucosamine(anhydrous)N-Acetylmuramyl-tripeptide + H2O -> N-Acetyl-D-glucosamine + 1,6-anhydrous-N-Acetylmuramyl-tripeptide  (cytosol)

26. Anhydrous-N-Acetylmuramyl-tripeptide amidase
   1,6-anhydrous-N-Acetylmuramyl-tripeptide + H2O -> L-alanine-D-glutamate-meso-2,6-diaminoheptanedioate + 1,6-anhydrous-N-Acetylmuramate  (cytosol)
   Genes: NZ_LR027880_1_1047

27. Murein L,D-endopeptidase (murein3px3p) (periplasm)
   H2O + Two disacharide linked murein units, tripeptide crosslinked tripeptide (A2pm->A2pm) (middle of chain) -> Two linked disacharide tripeptide murein units (uncrosslinked, middle of chain)  (periplasm)
   Genes: NZ_LR027880_1_3403 or NZ_LR027880_1_597

28. Murein lytic transglycosylase (murein3p3p) (periplasm)
   Two linked disacharide tripeptide murein units (uncrosslinked, middle of chain) -> 2 N-Acetyl-D-glucosamine(anhydrous)N-Acetylmuramyl-tripeptide  (periplasm)
   Genes: NZ_LR027880_1_869

29. Murein L,D-endopeptidase (murein5px3p) (periplasm)
   H2O + Two disacharide linked murein units, pentapeptide corsslinked tripeptide (A2pm->A2pm) (middle of chain) -> Two linked disacharide pentapeptide and tripeptide murein units (uncrosslinked, middle of chain)  (periplasm)
   Genes: NZ_LR027880_1_3403 or NZ_LR027880_1_597

Genes: NZ_LR027880_1_2779, NZ_LR027880_1_3232, NZ_LR027880_1_3697, NZ_LR027880_1_3234, NZ_LR027880_1_1047, NZ_LR027880_1_1847, NZ_LR027880_1_3403, NZ_LR027880_1_597, NZ_LR027880_1_869

Subsystem: Murein Recycling